A KEGG organism pathway
Organism: Burkholderia sp. FERM BP-3421 (Prokaryotes > Bacteria > Betaproteobacteria > Burkholderia)
Projected from a reference pathway through KEGG orthologs, so not all of it need apply to this organism.
Only part of this genome's gene assignments is listed here. (part 2 of 2)

[Further reactions]
* (S)-Malate <=> Glyoxylate. (S)-Malate + CoA <=> Acetyl-CoA + H2O + Glyoxylate (R00472, EC 2.3.3.9). Catalysed by malate synthase: aceB (Bsp3421_003841).
* Pyruvate <=> Phosphoenolpyruvate. ATP + Pyruvate <=> ADP + Phosphoenolpyruvate (R00200, EC 2.7.1.40). Catalysed by pyruvate kinase: pyk (Bsp3421_005323).
* Phosphoenolpyruvate <=> 3-Phosphonopyruvate (R00661, EC 5.4.2.9). Catalysed by phosphoenolpyruvate phosphomutase: aepX (Bsp3421_002485), aepX (Bsp3421_005761).
* 3-Phosphonopyruvate <=> Phosphonoacetaldehyde. 3-Phosphonopyruvate <=> Phosphonoacetaldehyde + CO2 (R04053, EC 4.1.1.82). Catalysed by phosphonopyruvate decarboxylase: aepY (Bsp3421_002486), aepY (Bsp3421_005762).
* Phosphonoacetate <=> Acetate. Phosphonoacetate + H2O <=> Acetate + Orthophosphate (R00318, EC 3.11.1.2). Catalysed by phosphonoacetate hydrolase: phnA (Bsp3421_001321).
* Pyruvate <=> Acetyl-CoA. Pyruvate + CoA + NAD+ <=> Acetyl-CoA + CO2 + NADH + H+ (R00209, EC 1.2.1.104). Catalysed by pyruvate dehydrogenase E1 component: aceE (Bsp3421_004712); dihydrolipoyl dehydrogenase: lpdA (Bsp3421_004498), lpdA (Bsp3421_004710); pyruvate dehydrogenase E2 component (dihydrolipoyllysine-residue acetyltransferase): aceF (Bsp3421_004711).
* Pyruvate + Succinate semialdehyde <=> 2,4-Dihydroxyhept-2-enedioate. Succinate semialdehyde + Pyruvate <=> 2,4-Dihydroxyhept-2-enedioate (R01647, EC 4.1.2.52). Catalysed by 4-hydroxy-2-oxoheptanedioate aldolase: hpaI (Bsp3421_001730).
* 4-Methylcatechol <=> 3-Methyl-cis,cis-hexadienedioate. 4-Methylcatechol + Oxygen <=> 3-Methyl-cis,cis-hexadienedioate (R05299, EC 1.13.11.1). Catalysed by catechol 1,2-dioxygenase: catA.
* 3-Methyl-cis,cis-hexadienedioate <=> 3-Methylmuconolactone (R09229, EC 5.5.1.1). Catalysed by muconate cycloisomerase: Bsp3421_000758, Bsp3421_003056.
* Oxaloacetate <=> Phosphoenolpyruvate. GTP + Oxaloacetate <=> GDP + Phosphoenolpyruvate + CO2 (R00431, EC 4.1.1.32). Catalysed by phosphoenolpyruvate carboxykinase (GTP): Bsp3421_003716.
* Oxaloacetate <=> Phosphoenolpyruvate. ITP + Oxaloacetate <=> IDP + Phosphoenolpyruvate + CO2 (R00726, EC 4.1.1.32). Catalysed by phosphoenolpyruvate carboxykinase (GTP): Bsp3421_003716.
* 2-Oxoglutarate <=> Succinyl-CoA. 2-Oxoglutarate + CoA + NAD+ <=> Succinyl-CoA + CO2 + NADH + H+ (R08549, EC 1.2.1.105). Catalysed by dihydrolipoyl dehydrogenase: lpdA; 2-oxoglutarate dehydrogenase E2 component (dihydrolipoamide succinyltransferase): odhB (Bsp3421_004499).
* L-Glutamate <=> L-Glutamyl-tRNA(Glu). tRNA(Glu) + L-Glutamate + ATP <=> L-Glutamyl-tRNA(Glu) + Diphosphate + AMP (R05578, EC 6.1.1.17). Catalysed by glutamyl-tRNA synthetase: gltX (Bsp3421_003831).
* L-Glutamyl-tRNA(Glu) <=> (S)-4-Amino-5-oxopentanoate. L-Glutamyl-tRNA(Glu) + NADPH + H+ <=> (S)-4-Amino-5-oxopentanoate + tRNA(Glu) + NADP+ (R04109, EC 1.2.1.70). Catalysed by glutamyl-tRNA reductase: hemA (Bsp3421_006401).
* 5-Aminolevulinate <=> Porphobilinogen. 2 5-Aminolevulinate <=> Porphobilinogen + 2 H2O (R00036, EC 4.2.1.24). Catalysed by porphobilinogen synthase: hemB (Bsp3421_006274).
* Porphobilinogen <=> Hydroxymethylbilane. 4 Porphobilinogen + H2O <=> Hydroxymethylbilane + 4 Ammonia (R00084, EC 2.5.1.61). Catalysed by hydroxymethylbilane synthase: hemC (Bsp3421_005071).
* Uroporphyrinogen III <=> Precorrin 2. 2 S-Adenosyl-L-methionine + Uroporphyrinogen III <=> 2 S-Adenosyl-L-homocysteine + Precorrin 2 (R03194, EC 2.1.1.107). Catalysed by uroporphyrin-III C-methyltransferase: cobA (Bsp3421_001098), cobA (Bsp3421_005137).
* Isocitrate <=> Glyoxylate. Isocitrate <=> Succinate + Glyoxylate (R00479, EC 4.1.3.1). Catalysed by isocitrate/methylisocitrate lyase: aceA (Bsp3421_003845).
* Hydrogen sulfide + O-Acetyl-L-serine <=> Acetate + L-Cysteine. O-Acetyl-L-serine + Hydrogen sulfide <=> L-Cysteine + Acetate (R00897, EC 2.5.1.47). Catalysed by cysteine synthase: Bsp3421_004629.
* L-Serine <=> 5,10-Methylenetetrahydromethanopterin. L-Serine + 5,6,7,8-Tetrahydromethanopterin <=> 5,10-Methylenetetrahydromethanopterin + Glycine + H2O (R09099, EC 2.1.2.1). Catalysed by glycine hydroxymethyltransferase: Bsp3421_006686.
* 2-Phospho-D-glycerate <=> 3-Phospho-D-glycerate (R01518, EC 5.4.2.11). Catalysed by 2,3-bisphosphoglycerate-dependent phosphoglycerate mutase: gpmA (Bsp3421_005606).
* alpha-D-Glucose 6-phosphate <=> beta-D-Fructose 6-phosphate (R02740, EC 5.3.1.9). Catalysed by glucose-6-phosphate isomerase: pgi.
* Toluate <=> cis-1,2-Dihydroxy-4-methylcyclohexa-3,5-diene-1-carboxylate. Toluate + Oxygen + NADPH + H+ <=> cis-1,2-Dihydroxy-4-methylcyclohexa-3,5-diene-1-carboxylate + NADP+ (R05291, EC 1.14.12.-). Catalysed by benzoate/toluate 1,2-dioxygenase subunit beta: benB.
* Homogentisate <=> 4-Maleylacetoacetate. Homogentisate + Oxygen <=> 4-Maleylacetoacetate (R02519, EC 1.13.11.5). Catalysed by homogentisate 1,2-dioxygenase: hmgA (Bsp3421_006706).
* 4-Maleylacetoacetate <=> 4-Fumarylacetoacetate (R03181, EC 5.2.1.2). Catalysed by maleylacetoacetate isomerase: maiA (Bsp3421_001548), maiA (Bsp3421_005547).
* 3,4-Dihydroxybenzoate <=> 3-Carboxy-cis,cis-muconate. 3,4-Dihydroxybenzoate + Oxygen <=> 3-Carboxy-cis,cis-muconate (R01631, EC 1.13.11.3). Catalysed by protocatechuate 3,4-dioxygenase, alpha subunit: pcaG (Bsp3421_002411); protocatechuate 3,4-dioxygenase, beta subunit: pcaH (Bsp3421_002410).
* Formate <=> CO2. Formate + NAD+ <=> H+ + CO2 + NADH (R00519, EC 1.17.1.9). Catalysed by formate dehydrogenase major subunit: fdnG (Bsp3421_002694), fdhF (Bsp3421_003435).
* 4-Hydroxybenzoate <=> 3,4-Dihydroxybenzoate. 4-Hydroxybenzoate + Oxygen + NADPH + H+ <=> 3,4-Dihydroxybenzoate + NADP+ + H2O (R01298, EC 1.14.13.2). Catalysed by p-hydroxybenzoate 3-monooxygenase: pobA (Bsp3421_000810).
* Benzoate <=> (1R,6S)-1,6-Dihydroxycyclohexa-2,4-diene-1-carboxylate. Benzoate + NADPH + H+ + Oxygen <=> (1R,6S)-1,6-Dihydroxycyclohexa-2,4-diene-1-carboxylate + NADP+ (R05622, EC 1.14.12.10). Catalysed by benzoate/toluate 1,2-dioxygenase subunit beta: benB.
* Formaldehyde <=> Formate. Formaldehyde + NAD+ + H2O <=> Formate + NADH + H+ (R00604, EC 1.2.1.46). Catalysed by glutathione-independent formaldehyde dehydrogenase: fdhA (Bsp3421_001510).
* S-Formylglutathione <=> Formate. S-Formylglutathione + H2O <=> Formate + Glutathione (R00527, EC 3.1.2.12). Catalysed by S-formylglutathione hydrolase: fghA (Bsp3421_000506).
* Formaldehyde <=> 5,10-Methylenetetrahydromethanopterin. 5,6,7,8-Tetrahydromethanopterin + Formaldehyde <=> 5,10-Methylenetetrahydromethanopterin + H2O (R08058, EC 4.2.1.147). Catalysed by 5,6,7,8-tetrahydromethanopterin hydro-lyase: fae (Bsp3421_003024).
* D-Gluconic acid <=> 6-Phospho-D-gluconate. ATP + D-Gluconic acid <=> ADP + 6-Phospho-D-gluconate (R01737, EC 2.7.1.12). Catalysed by gluconokinase: Bsp3421_006565.
* 2-Oxohept-3-enedioate <=> 2,4-Dihydroxyhept-2-enedioate. 2-Oxohept-3-enedioate + H2O <=> 2,4-Dihydroxyhept-2-enedioate (R04132, EC 4.2.1.-). Catalysed by 2-oxo-hept-3-ene-1,7-dioate hydratase: hpaH (Bsp3421_001729).
* 3-Oxopimeloyl-CoA <=> Glutaryl-CoA. 3-Oxopimeloyl-CoA + CoA <=> Glutaryl-CoA + Acetyl-CoA (R05586, EC 2.3.1.16). Catalysed by acetyl-CoA acyltransferase: Bsp3421_002154, Bsp3421_004012.
* 5-Hydroxyisourate <=> 5-Hydroxy-2-oxo-4-ureido-2,5-dihydro-1H-imidazole-5-carboxylate. 5-Hydroxyisourate + H2O <=> 5-Hydroxy-2-oxo-4-ureido-2,5-dihydro-1H-imidazole-5-carboxylate (R06601, EC 3.5.2.17). Catalysed by 5-hydroxyisourate hydrolase: uraH (Bsp3421_003931).
* (S)-Allantoin <=> Allantoate. (S)-Allantoin + H2O <=> Allantoate (R02425, EC 3.5.2.5). Catalysed by allantoinase: puuE (Bsp3421_003922).
* Urea <=> HCO3- + Ammonia. Urea + 2 H2O <=> HCO3- + 2 Ammonia (R13420, EC 3.5.1.5). Catalysed by urease subunit alpha: ureC (Bsp3421_003275); urease subunit beta: Bsp3421_003276; urease subunit gamma: Bsp3421_003277.
* Ammonia <=> L-Glutamine. ATP + L-Glutamate + Ammonia <=> ADP + Orthophosphate + L-Glutamine (R00253, EC 6.3.1.2). Catalysed by glutamine synthetase: Bsp3421_004757.
* Acrylic acid <=> Acrylamide. Acrylic acid + Ammonia <=> Acrylamide + H2O (R05551, EC 3.5.1.4). Catalysed by amidase: Bsp3421_006175.
* O-Phospho-L-serine <=> L-Serine. O-Phospho-L-serine + H2O <=> L-Serine + Orthophosphate (R00582, EC 3.1.3.3). Catalysed by phosphoserine phosphatase: serB (Bsp3421_004139).
* D-Fructose 1-phosphate <=> Glycerone phosphate. D-Fructose 1-phosphate <=> Glycerone phosphate + D-Glyceraldehyde (R02568, EC 4.1.2.13). Catalysed by fructose-bisphosphate aldolase, class II: fba; fructose-bisphosphate aldolase / 2-amino-3,7-dideoxy-D-threo-hept-6-ulosonate synthase: Bsp3421_002909.
* beta-D-Glucose <=> beta-D-Glucose 6-phosphate. ATP + beta-D-Glucose <=> ADP + beta-D-Glucose 6-phosphate (R01600, EC 2.7.1.2). Catalysed by glucokinase: Bsp3421_003355.
* alpha-D-Glucose <=> alpha-D-Glucose 6-phosphate. ATP + alpha-D-Glucose <=> ADP + alpha-D-Glucose 6-phosphate (R01786, EC 2.7.1.2). Catalysed by glucokinase: Bsp3421_003355.
* D-Glucose 1-phosphate <=> alpha-D-Glucose 6-phosphate (R00959, EC 5.4.2.2). Catalysed by phosphoglucomutase: pgm (Bsp3421_000224).
* Butanal <=> Butanoyl-CoA. Butanal + CoA + NAD+ <=> Butanoyl-CoA + NADH + H+ (R01172, EC 1.2.1.10). Catalysed by acetaldehyde dehydrogenase: Bsp3421_000170.
* 2,4,6/3,5-Pentahydroxycyclohexanone <=> 3D-3,5/4-Trihydroxycyclohexane-1,2-dione. 2,4,6/3,5-Pentahydroxycyclohexanone <=> 3D-3,5/4-Trihydroxycyclohexane-1,2-dione + H2O (R02782, EC 4.2.1.44). Catalysed by inosose dehydratase: iolE (Bsp3421_004586).
* 2-Deoxy-5-keto-D-gluconic acid <=> 2-Deoxy-5-keto-D-gluconic acid 6-phosphate. 2-Deoxy-5-keto-D-gluconic acid + ATP <=> 2-Deoxy-5-keto-D-gluconic acid 6-phosphate + ADP (R05661, EC 2.7.1.92). Catalysed by 5-dehydro-2-deoxygluconokinase: iolC (Bsp3421_004584).
* Benzoyl phosphate <=> Benzoate. Benzoyl phosphate + H2O <=> Benzoate + Orthophosphate (R01421, EC 3.6.1.7). Catalysed by acylphosphatase: Bsp3421_001057.
* Pyridoxamine <=> Pyridoxal. Pyridoxamine + H2O + Oxygen <=> Pyridoxal + Ammonia + Hydrogen peroxide (R01710, EC 1.4.3.5). Catalysed by pyridoxamine 5'-phosphate oxidase: pdxH (Bsp3421_005269).
* Pyridoxine <=> Pyridoxal. Pyridoxine + Oxygen <=> Pyridoxal + Hydrogen peroxide (R01711, EC 1.4.3.5). Catalysed by pyridoxamine 5'-phosphate oxidase: pdxH.
* O-Phospho-L-homoserine <=> L-Threonine. O-Phospho-L-homoserine + H2O <=> L-Threonine + Orthophosphate (R01466, EC 4.2.3.1). Catalysed by threonine synthase: thrC (Bsp3421_004070).
* L-Threonine <=> Glycine. L-Threonine <=> Glycine + Acetaldehyde (R00751, EC 4.1.2.48). Catalysed by threonine aldolase: ltaE (Bsp3421_001148).
* (S)-Lactaldehyde <=> (S)-Lactate. (S)-Lactaldehyde + NAD+ + H2O <=> (S)-Lactate + NADH + H+ (R01446, EC 1.2.1.22). Catalysed by lactaldehyde dehydrogenase / glycolaldehyde dehydrogenase: aldA.
* N-Succinyl-LL-2,6-diaminoheptanedioate <=> LL-2,6-Diaminoheptanedioate. N-Succinyl-LL-2,6-diaminoheptanedioate + H2O <=> Succinate + LL-2,6-Diaminoheptanedioate (R02734, EC 3.5.1.18). Catalysed by succinyl-diaminopimelate desuccinylase: dapE (Bsp3421_003861).
* LL-2,6-Diaminoheptanedioate <=> meso-2,6-Diaminoheptanedioate (R02735, EC 5.1.1.7). Catalysed by diaminopimelate epimerase: dapF (Bsp3421_005850).
* meso-2,6-Diaminoheptanedioate <=> L-Lysine. meso-2,6-Diaminoheptanedioate <=> L-Lysine + CO2 (R00451, EC 4.1.1.20). Catalysed by diaminopimelate decarboxylase: lysA (Bsp3421_006281).
* 2-Carboxy-2,5-dihydro-5-oxofuran-2-acetate <=> 3-Carboxy-cis,cis-muconate (R03307, EC 5.5.1.2). Catalysed by 3-carboxy-cis,cis-muconate cycloisomerase: Bsp3421_000807.
* D-Allose 6-phosphate <=> D-Allulose 6-phosphate (R09030, EC 5.3.1.6). Catalysed by ribose 5-phosphate isomerase B: rpiB.
* 7-Methyl-3-oxo-6-octenoyl-CoA <=> 5-Methylhex-4-enoyl-CoA + Acetyl-CoA. 7-Methyl-3-oxo-6-octenoyl-CoA + CoA <=> 5-Methylhex-4-enoyl-CoA + Acetyl-CoA (R08091, EC 2.3.1.16). Catalysed by acetyl-CoA acyltransferase: Bsp3421_002154, Bsp3421_004012.
* 5-Methyl-3-oxo-4-hexenoyl-CoA <=> 3-Methylcrotonyl-CoA. 5-Methyl-3-oxo-4-hexenoyl-CoA + CoA <=> 3-Methylcrotonyl-CoA + Acetyl-CoA (R08095, EC 2.3.1.16). Catalysed by acetyl-CoA acyltransferase: Bsp3421_002154, Bsp3421_004012.
* 4-Hydroxyphenylglyoxylate <=> 4-Hydroxybenzaldehyde. 4-Hydroxyphenylglyoxylate <=> 4-Hydroxybenzaldehyde + CO2 (R02672, EC 4.1.1.7). Catalysed by benzoylformate decarboxylase: mdlC (Bsp3421_005282).
* O-Phospho-L-serine <=> 3-Phosphonooxypyruvate. O-Phospho-L-serine + 2-Oxoglutarate <=> 3-Phosphonooxypyruvate + L-Glutamate (R04173, EC 2.6.1.52). Catalysed by phosphoserine aminotransferase: serC (Bsp3421_003345), serC (Bsp3421_003448).
* 2,3,4,5-Tetrahydrodipicolinate <=> (2S,4S)-4-Hydroxy-2,3,4,5-tetrahydrodipicolinate. 2,3,4,5-Tetrahydrodipicolinate + NAD+ + H2O <=> (2S,4S)-4-Hydroxy-2,3,4,5-tetrahydrodipicolinate + NADH + H+ (R04198, EC 1.17.1.8). Catalysed by 4-hydroxy-tetrahydrodipicolinate reductase: dapB (Bsp3421_006551).
* 2,3,4,5-Tetrahydrodipicolinate <=> (2S,4S)-4-Hydroxy-2,3,4,5-tetrahydrodipicolinate. 2,3,4,5-Tetrahydrodipicolinate + NADP+ + H2O <=> (2S,4S)-4-Hydroxy-2,3,4,5-tetrahydrodipicolinate + NADPH + H+ (R04199, EC 1.17.1.8). Catalysed by 4-hydroxy-tetrahydrodipicolinate reductase: dapB.
* 3-Chloro-cis,cis-muconate <=> Protoanemonin. 3-Chloro-cis,cis-muconate <=> Protoanemonin + Hydrochloric acid + CO2 (R05390, EC 5.5.1.1). Catalysed by muconate cycloisomerase: Bsp3421_000758, Bsp3421_003056.
* 2,3,4,5-Tetrahydrodipicolinate <=> N-Succinyl-2-L-amino-6-oxoheptanedioate. Succinyl-CoA + 2,3,4,5-Tetrahydrodipicolinate + H2O <=> CoA + N-Succinyl-2-L-amino-6-oxoheptanedioate (R04365, EC 2.3.1.117). Catalysed by 2,3,4,5-tetrahydropyridine-2,6-dicarboxylate N-succinyltransferase: dapD (Bsp3421_003863).
* N-Succinyl-LL-2,6-diaminoheptanedioate <=> N-Succinyl-2-L-amino-6-oxoheptanedioate. N-Succinyl-LL-2,6-diaminoheptanedioate + 2-Oxoglutarate <=> N-Succinyl-2-L-amino-6-oxoheptanedioate + L-Glutamate (R04475, EC 2.6.1.17). Catalysed by acetylornithine/N-succinyldiaminopimelate aminotransferase: Bsp3421_005169.
* Chloroacetaldehyde <=> Chloroacetic acid. Chloroacetaldehyde + NAD+ + H2O <=> Chloroacetic acid + NADH + H+ (R05286, EC 1.2.1.3). Catalysed by aldehyde dehydrogenase (NAD+): Bsp3421_000473.
* 4-Methylmuconolactone <=> 3-Methyl-cis,cis-hexadienedioate (R05300, EC 5.5.1.1). Catalysed by muconate cycloisomerase: Bsp3421_000758, Bsp3421_003056.
* trans-3-Chloroallyl aldehyde <=> trans-3-Chloroacrylic acid. trans-3-Chloroallyl aldehyde + H2O <=> trans-3-Chloroacrylic acid + 2 H+ (R05237, EC 1.2.1.3). Catalysed by aldehyde dehydrogenase (NAD+): Bsp3421_000473.
* cis-3-Chloroallyl aldehyde <=> cis-3-Chloroacrylic acid. cis-3-Chloroallyl aldehyde + H2O <=> cis-3-Chloroacrylic acid + 2 H+ (R05238, EC 1.2.1.3). Catalysed by aldehyde dehydrogenase (NAD+): Bsp3421_000473.
* Benzoylacetyl-CoA <=> Benzoyl-CoA. Benzoylacetyl-CoA + CoA <=> Benzoyl-CoA + Acetyl-CoA (R05506, EC 2.3.1.16). Catalysed by acetyl-CoA acyltransferase: Bsp3421_002154, Bsp3421_004012.
* 4-Chlorocatechol <=> 3-Chloro-cis,cis-muconate. 4-Chlorocatechol + Oxygen <=> 3-Chloro-cis,cis-muconate (R04258, EC 1.13.11.1). Catalysed by catechol 1,2-dioxygenase: catA.
* 2-Phenylacetamide <=> Phenylacetic acid. 2-Phenylacetamide + H2O <=> Phenylacetic acid + Ammonia (R02540, EC 3.5.1.4). Catalysed by amidase: Bsp3421_006175.
* alpha-Oxo-benzeneacetic acid <=> Benzaldehyde. alpha-Oxo-benzeneacetic acid <=> Benzaldehyde + CO2 (R01764, EC 4.1.1.7). Catalysed by benzoylformate decarboxylase: mdlC.
* Benzamide <=> Benzoate. Benzamide + H2O <=> Benzoate + Ammonia (R05590, EC 3.5.1.4). Catalysed by amidase: Bsp3421_006175.
* 2-Fluorobenzoate <=> 2-Fluorocyclohexadiene-cis,cis-1,2-diol-1-carboxylate. 2-Fluorobenzoate + NADH + H+ + Oxygen <=> 2-Fluorocyclohexadiene-cis,cis-1,2-diol-1-carboxylate + NAD+ (R08100, EC 1.14.12.10). Catalysed by benzoate/toluate 1,2-dioxygenase subunit beta: benB.
* 2-Fluorobenzoate <=> 6-Fluorocyclohexadiene-cis,cis-1,2-diol-1-carboxylate. 2-Fluorobenzoate + NADH + H+ + Oxygen <=> 6-Fluorocyclohexadiene-cis,cis-1,2-diol-1-carboxylate + NAD+ (R08101, EC 1.14.12.10). Catalysed by benzoate/toluate 1,2-dioxygenase subunit beta: benB.
* 3-Fluorocatechol <=> 2-Fluoro-cis,cis-muconate. 3-Fluorocatechol + Oxygen <=> 2-Fluoro-cis,cis-muconate (R08114, EC 1.13.11.1). Catalysed by catechol 1,2-dioxygenase: catA.
* 4-Fluorocatechol <=> 3-Fluoro-cis,cis-muconate. 4-Fluorocatechol + Oxygen <=> 3-Fluoro-cis,cis-muconate (R08115, EC 1.13.11.1). Catalysed by catechol 1,2-dioxygenase: catA.
* 3-Fluoro-cis,cis-muconate <=> 4-Fluoromuconolactone (R08116, EC 5.5.1.1). Catalysed by muconate cycloisomerase: Bsp3421_000758, Bsp3421_003056.
* 3-Fluorobenzoate <=> 3-Fluorocyclohexadiene-cis,cis-1,2-diol-1-carboxylate. 3-Fluorobenzoate + NADH + Oxygen + H+ <=> 3-Fluorocyclohexadiene-cis,cis-1,2-diol-1-carboxylate + NAD+ (R08108, EC 1.14.12.10). Catalysed by benzoate/toluate 1,2-dioxygenase subunit beta: benB.
* 3-Fluorobenzoate <=> 5-Fluorocyclohexadiene-cis,cis-1,2-diol-1-carboxylate. 3-Fluorobenzoate + NADH + H+ + Oxygen <=> 5-Fluorocyclohexadiene-cis,cis-1,2-diol-1-carboxylate + NAD+ (R08109, EC 1.14.12.10). Catalysed by benzoate/toluate 1,2-dioxygenase subunit beta: benB.
* 4-Fluorobenzoate <=> 4-Fluorocyclohexadiene-cis,cis-1,2-diol-1-carboxylate. 4-Fluorobenzoate + NADH + H+ + Oxygen <=> 4-Fluorocyclohexadiene-cis,cis-1,2-diol-1-carboxylate + NAD+ (R08110, EC 1.14.12.10). Catalysed by benzoate/toluate 1,2-dioxygenase subunit beta: benB.
* Tetrachlorocatechol <=> Tetrachloro-cis,cis-muconate. Tetrachlorocatechol + Oxygen <=> Tetrachloro-cis,cis-muconate (R09134, EC 1.13.11.1). Catalysed by catechol 1,2-dioxygenase: catA.
* Methanesulfonic acid <=> Sulfite. Methanesulfonic acid + Reduced FMN + Oxygen <=> FMN + Sulfite + H2O + Formaldehyde (R10206, EC 1.14.14.34, 1.14.14.5). Catalysed by alkanesulfonate monooxygenase: ssuD (Bsp3421_004420).
* 3,24-Dioxocholest-4-en-26-oyl-CoA <=> 3-Oxochol-4-en-24-oyl-CoA. 3,24-Dioxocholest-4-en-26-oyl-CoA + CoA <=> 3-Oxochol-4-en-24-oyl-CoA + Propanoyl-CoA (R13467, EC 2.3.1.16). Catalysed by acetyl-CoA acyltransferase: Bsp3421_002154, Bsp3421_004012.
* 3,22-Dioxochol-4-en-24-oyl-CoA <=> 3-Oxopregnene-20-carboxyl-CoA. 3,22-Dioxochol-4-en-24-oyl-CoA + CoA <=> 3-Oxopregnene-20-carboxyl-CoA + Acetyl-CoA (R13471, EC 2.3.1.16). Catalysed by acetyl-CoA acyltransferase: Bsp3421_002154, Bsp3421_004012.
* 3-[(3aS,4S,5R,7aS)-5-Hydroxy-7a-methyl-1-oxooctahydro-1H-inden-4-yl]-3-oxopropanoyl-CoA <=> (3aS,4S,5R,7aS)-5-Hydroxy-7a-methyl-1-oxooctahydro-1H-indene-4-carboxyl-CoA + Acetyl-CoA. 3-[(3aS,4S,5R,7aS)-5-Hydroxy-7a-methyl-1-oxooctahydro-1H-inden-4-yl]-3-oxopropanoyl-CoA + CoA <=> (3aS,4S,5R,7aS)-5-Hydroxy-7a-methyl-1-oxooctahydro-1H-indene-4-carboxyl-CoA + Acetyl-CoA (R13479, EC 2.3.1.16). Catalysed by acetyl-CoA acyltransferase: Bsp3421_002154, Bsp3421_004012.
* 9-Carboxy-6-methyl-3,7-dioxononanoyl-CoA <=> 7-Carboxy-4-methyl-5-oxoheptanoyl-CoA. 9-Carboxy-6-methyl-3,7-dioxononanoyl-CoA + CoA <=> 7-Carboxy-4-methyl-5-oxoheptanoyl-CoA + Acetyl-CoA (R13483, EC 2.3.1.16). Catalysed by acetyl-CoA acyltransferase: Bsp3421_002154, Bsp3421_004012.

[Other genes on the map]
* Bsp3421_001112: CoA transferase [K01796; EC 5.1.99.4]
* prpB (Bsp3421_001105): methylisocitrate lyase [K03417; EC 4.1.3.30]
* fdx (Bsp3421_004696): ferredoxin, 2Fe-2S [K04755]
* sfnG (Bsp3421_001654): dimethylsulfone monooxygenase [K17228; EC 1.14.14.35]

This pathway is Microbial metabolism in diverse environments - Burkholderia sp. FERM BP-3421.
KEGG pathway burf01120

[Modules complete in this genome]
* Pentose phosphate pathway (Pentose phosphate cycle) (M00004)
* Pentose phosphate pathway, oxidative phase, glucose-6P => ribulose-5P (M00006)
* Pentose phosphate pathway, non-oxidative phase, fructose-6P => ribose-5P (M00007)
* Entner-Doudoroff pathway, glucose-6P => glyceraldehyde-3P + pyruvate (M00008)
* Assimilatory sulfate reduction, sulfate => H2S (M00176)
* Benzoate degradation, benzoate => catechol / methylbenzoate => methylcatechol (M00551)
* Catechol ortho-cleavage, catechol => 3-oxoadipate (M00568)
* Phosphate acetyltransferase-acetate kinase pathway, acetyl-CoA => acetate (M00579)
* CAM (Crassulacean acid metabolism), dark (M00168)
* Methylcitrate cycle (M00982)
